One subsystem of 2702.435 (emmamglass/bacterialvaginosis_interactions), a genome-scale metabolic model of Gardnerella vaginalis: 9 reactions and 6 genes.
The model file names no subsystems; reactions are grouped by the subsystem or pathway that their identifiers have in BiGG, VMH, KEGG or MetaCyc, so a group may be only a fragment of its pathway.
Identifiers like gvg:HMPREF0421_21108 are KEGG genes, often of other species, which seem to stand in for this genome's matching genes.

1. Hydroxymethylglutaryl-Coa Reductase, EC 1.1.1.88
   Mevalonic acid + 2 NAD + CoA <-> HMG-CoA + 2 NADH + 2 H+  (cytosol)
   Genes: gvg:HMPREF0421_21108

2. (E)-4-hydroxy-3-methylbut-2-en-1-yl diphosphate reductase, EC 1.17.1.2
   1-Hydroxy-2-methyl-2-butenyl 4-diphosphate + NADH + H+ -> H2O + NAD + DMAPP  (cytosol)
   Genes: tfr:BR63_04245

3. Isopentenylpyrophosphate Isomerase, EC 5.3.3.2
   Isopentenyldiphosphate <-> DMAPP  (cytosol)
   Genes: gvg:HMPREF0421_21151

4. (2E,6E)-farnesyl diphosphate synthetase, EC 2.5.1.1
   Isopentenyldiphosphate + DMAPP -> PPi + H+ + Geranyldiphosphate  (cytosol)
   Genes: gvg:HMPREF0421_20604

5. (2E,6E)-farnesyl diphosphate synthase, EC 2.5.1.10
   Geranyldiphosphate + Isopentenyldiphosphate -> Farnesyldiphosphate + PPi + H+  (cytosol)
   Genes: gvg:HMPREF0421_20604

6. Trans,Trans-Farnesyl-Diphosphate:Isopentenyl-Diphosphate Farnesyltranstransferase, EC 2.5.1.29
   Isopentenyldiphosphate + Farnesyldiphosphate -> Geranylgeranyl diphosphate + PPi + H+  (cytosol)
   Genes: gvg:HMPREF0421_20604

7. (E)-4-hydroxy-3-methylbut-2-en-1-yl diphosphate reductase, EC 1.17.1.2
   NADPH + H+ + 1-Hydroxy-2-methyl-2-butenyl 4-diphosphate -> H2O + NADP + Isopentenyldiphosphate  (cytosol)
   Genes: tfr:BR63_04245

8. Di-Trans,Poly-Cis-Decaprenyl-Diphosphate:Isopentenyl-Diphosphate, EC 2.5.1.31
   trans,trans,cis-Geranylgeranyl diphosphate + 7 Isopentenyldiphosphate -> 7 PPi + 7 H+ + Bactoprenyl diphosphate  (cytosol)
   Genes: gvg:HMPREF0421_20508

9. Atp:(R)-5-Diphosphomevalonate Carboxy-Lyase (Adding Atp; Isopentenyl-Diphosphate-Forming), EC 4.1.1.33
   5-diphosphomevalonate + ATP -> Isopentenyldiphosphate + ADP + Phosphate + CO2  (cytosol)
   Genes: gvh:HMPREF9231_0384

Genes: gvg:HMPREF0421_21108, gvg:HMPREF0421_21151, tfr:BR63_04245, gvg:HMPREF0421_20604, gvg:HMPREF0421_20508, gvh:HMPREF9231_0384

Subsystem: Terpenoid backbone biosynthesis